1496.6002.PATRIC.KEGGprot.bhi (csbl/cdifficile_diet_interactions), a genome-scale metabolic model of an organism or community that the file does not name: subsystems with one or two reactions
The model file names no subsystems; reactions are grouped by the subsystem or pathway that their identifiers have in BiGG, VMH, KEGG or MetaCyc, so a group may be only a fragment of its pathway.
The model names genes by KEGG entries, such as cdf:CD630_07230. These are probably homologs, not this organism's own genes.

pyruvate fermentation to acetate and lactate I
1. Pyruvate Dehydrogenase (rxn30418_c), EC 1.2.1.-, 1.2.1.M10, 1.2.4.1
   CoA + Pyruvate + NAD <=> Acetyl-CoA + NADH + CO2  (cytosol)
   Genes: cdf:CD630_07230 or lhf:JCM16775_0837 or lgo:JCM16774_1759 or cdf:CD630_00390 or cdf:CD630_00380

superpathway of cytosolic glycolysis (plants), pyruvate dehydrogenase and TCA cycle
1. 2-Oxoglutarate dehydrogenase complex (rxn17745_c), EC 1.2.1.M9, 1.2.4.2, 1.8.1.4
   2-Oxoglutarate + NAD + CoA <=> Succinyl-CoA + NADH + CO2  (cytosol)
   Genes: cdf:CD630_07230 or cdf:CD630_00390

Inositol phosphate metabolism
1. D-Chiro-Inositol:Nad+ Oxidoreductase (rxn16798_c), EC 1.1.1.18, 1.1.1.369
   (+)-chiro-inositol + NAD <=> (2R,3R,4S,5S,6R)-2,3,4,5,6-pentahydroxycyclohexanone + NADH + H+  (cytosol)
   Genes: phy:AJ81_08215 or str:Sterm_4008
2. scyllo-inositol:NADP+ oxidoreductase (rxn16801_c), EC 1.1.1.-, 1.1.1.371
   scyllo-Inositol + NADP <=> NADPH + H+ + 2-Inosose  (cytosol)
   Genes: cdf:CD630_28550

Caprolactam degradation
1. epsilon-Caprolactone lactonohydrolase (rxn02663_c), EC 3.1.1.-, 3.1.1.17
   2-Oxepanone + H2O => 6-Hydroxyhexanoate + H+  (cytosol)
   Genes: lmoi:VV02_16325 or kphy:AOZ06_24390
2. N-cyclohexylformamide hydro-lyase (rxn04023_c), EC 4.2.1.103
   N-Cyclohexylformamide + H+ <=> Cyclohexyl isocyanide + H2O  (cytosol)
   Genes: mey:TM49_15320 or atp:ATR_0560

Tropane, piperidine and pyridine alkaloid biosynthesis
1. (E)-cinnamoyl-CoA:(R)-phenyllactate CoA-transferase (rxn07603_c), EC 2.8.3.17
   (E)-Cinnamoyl-CoA + PLCT <=> (R)-Phenyllactyl-CoA + (E)-Cinnamate + H+  (cytosol)
   Genes: cby:CLM_3725 or piv:NCTC13079_00074

Steroid degradation
1. Androsta-1,4-Diene-3,17-Dione,Nadh:Oxygen Oxidoreductase (9Alpha-Hydroxylating) (rxn16701_c), EC 1.14.13.142
   1,4-Androstadiene-3,17-dione + O2 + NADH + H+ => 9alpha-Hydroxyandrosta-1,4-diene-3,17-dione + H2O + NAD  (cytosol)
   Genes: gmr:GmarT_59890

glycerol degradation V
1. Phosphoenolpyruvate:glycerone phosphotransferase (rxn00745_c), EC 2.7.1.121
   Phosphoenolpyruvate + Glycerone => Pyruvate + Glycerone-phosphate  (cytosol)
   Genes: aua:M673_19535 or mant:BHD05_11420 or alf:CFBP5473_16445

Fatty acid elongation
1. Acetyl-Coa C-Acyltransferase, Putative / 3-Ketoacyl-Coa Thiolase, Putative (rxn19980_c), EC 2.3.1.16, 2.3.1.9
   Butyryl-CoA + Acetyl-CoA <=> 3-Oxohexanoyl-CoA + CoA  (cytosol)
   Genes: cdf:CD630_10590 or cdc:CD196_2517 or cdf:CD630_29700
2. Palmitoyl-Coa Deacylase (rxn20503_c), EC 3.1.2.2, 3.1.2.22
   H2O + Palmitoyl-CoA => CoA + H+ + Palmitate  (cytosol)
   Genes: hhy:Halhy_3688 or rst:ATY39_10555

trehalose degradation I (low osmolarity)
1. R06113 (rxn15074_c), EC 3.2.1.122, 3.2.1.93
   H2O + Trehalose 6-phosphate <=> beta-D-Glucose + beta-D-Glucose 6-phosphate  (cytosol)
   Genes: cdf:CD630_30600 or cdf:CD630_25090 or pdc:CDIF630_01494 or cdf:CD630_08640 or cdf:CD630_30910 or elp:P12B_c3817

Carbon fixation in photosynthetic organisms
1. Transketolase, Putative (rxn31366_c), EC 2.2.1.1
   D-fructose-6-phosphate + Glyceraldehyde3-phosphate <=> D-Xylulose5-phosphate + D-Erythrose4-phosphate  (cytosol)
   Genes: cdf:CD630_23210 or rfa:A3L23_04943 or cdf:CD630_34590 or cdf:CD630_23220 or apv:Apar_0129 or cdf:CD630_34600
2. Sedoheptulose 1,7-Bisphosphate D-Glyceraldehyde-3-Phosphate-Lyase (rxn31868_c), EC 4.1.2.-, 4.1.2.13
   D-Erythrose4-phosphate + Glycerone-phosphate <=> Sedoheptulose 1,7-bisphosphate  (cytosol)
   Genes: cdc:CD196_0388 or cdc:CD196_2932

Metabolism of xenobiotics by cytochrome P450
1. Trichloroethanol:NAD+ oxidoreductase (rxn32682_c), EC 1.1.1.1
   Chloral hydrate + NADH + H+ <=> Trichloroethanol + H2O + NAD  (cytosol)
   Genes: phy:AJ81_06075 or toc:Toce_0214

Naphthalene degradation
1. Alcohol:Nad+ Oxidoreductase (rxn31891_c), EC 1.1.1.1
   (2-Naphthyl)methanol + NAD <=> 2-Naphthaldehyde + NADH + H+  (cytosol)
   Genes: phy:AJ81_06075 or cdf:CD630_03340 or cdf:CD630_29660 or pdc:CDIF630_03250 or pdc:CDIF630_03291 or toc:Toce_0214
2. 1-Hydroxymethylnaphthalene:Nad+ Oxidoreductase (rxn04726_c), EC 1.1.1.1
   1-Naphthalenemethanol + NAD <=> 1-Naphthaldehyde + NADH + H+  (cytosol)
   Genes: phy:AJ81_06075 or cdf:CD630_03340 or cdf:CD630_29660 or pdc:CDIF630_03250 or pdc:CDIF630_03291 or toc:Toce_0214

Retinol metabolism
1. Retinol Dehydrogenase (rxn32074_c), EC 1.1.1.1, 1.1.1.105
   Retinol + NAD <=> Retinal + NADH + H+  (cytosol)
   Genes: phy:AJ81_06075 or toc:Toce_0214

Phosphonate and phosphinate metabolism
1. (2-Aminoethyl)phosphonate:pyruvate aminotransferase (rxn02900_c), EC 2.6.1.37
   Ciliatine + Pyruvate <=> Phosphonoacetaldehyde + L-Alanine  (cytosol)
   Genes: cdf:CD630_07400
2. 2-Phosphonoacetaldehyde phosphonohydrolase (rxn00537_c), EC 3.11.1.1
   Phosphonoacetaldehyde + H2O => Phosphate + H+ + Acetaldehyde  (cytosol)
   Genes: cdc:CD196_2693

Carotenoid biosynthesis
1. Lycopene Beta-Cyclase (rxn26505_c), EC 5.5.1.19
   Lycopene => gamma-Carotene  (cytosol)
   Genes: ava:Ava_4521

molybdenum cofactor biosynthesis
1. ATP:molybdopterin adenylyltransferase (rxn16574_c), EC 2.7.7.75
   Molybdopterin + ATP <=> 5'-O-{[({[(5aR,8R,9aR)-2-amino-4-oxo-6-sulfanyl-7-sulfido-3,5,5a,8,9a,10-hexahydro-4H-pyrano[3,2-g]pteridin-8-yl]methoxy}phosphinato)oxy]phosphinato}adenosine + PPi  (cytosol)
   Genes: psub:Pelsub_P1356 or pdc:CDIF630_01900
2. Adenylyl-Molybdopterin:Molybdate Molybdate Transferase (Amp-Forming) (rxn16583_c), EC 2.10.1.1
   Molybdate + 5'-O-{[({[(5aR,8R,9aR)-2-amino-4-oxo-6-sulfanyl-7-sulfido-3,5,5a,8,9a,10-hexahydro-4H-pyrano[3,2-g]pteridin-8-yl]methoxy}phosphinato)oxy]phosphinato}adenosine + H+ <=> Mo-molybdopterin + H2O + AMP  (cytosol)
   Genes: dde:Dde_3228 or cdf:CD630_10810 or iva:Isova_2221 or lxl:KDY119_02433 or jaz:YQ44_04480 or aai:AARI_04680 or vsh:BSZ05_14525

S-methyl-5'-thioadenosine degradation III
1. S-Methyl-5'-Thioadenosine Amidohydrolase (rxn16503_c), EC 3.5.4.31
   5-Methylthioadenosine + H2O + H+ <=> 5'-Deoxy-5'-methylthioinosine + NH3  (cytosol)
   Genes: cdf:CD630_20820 or barc:AOA65_0527 or cdf:CD630_27050 or cdf:CD630_20890 or abao:BEQ56_08585

Biosynthesis of vancomycin group antibiotics
1. rxn04482 (rxn04482_c)
   (S)-4-Hydroxymandelate + FMN <=> 4-Hydroxybenzoylformate + FMNH2  (cytosol)
   Genes: pdc:CDIF630_01416 or pdc:CDIF630_02628

dTDP-3-acetamido-alpha-D-fucose biosynthesis
1. Dtdp-4-Dehydro-6-Deoxy-Alpha-D-Glucopyranose:Dtdp-3-Dehydro-6-Deoxy-Alpha-D-Galactopyranose Isomerase (rxn16742_c), EC 5.3.2.3
   dTDP-4-oxo-6-deoxy-D-glucose <=> TDP-3-keto-6-deoxy--alphaD-galactose  (cytosol)
   Genes: ag:AAS55720
2. Dtdp-3-Amino-3,6-Dideoxy-Alpha-D-Galactopyranose:2-Oxoglutarate Aminotransferase (rxn16665_c), EC 2.6.1.90
   dTDP-3-amino-3,6-dideoxy-alpha-D-galactopyranose + 2-Oxoglutarate <=> TDP-3-keto-6-deoxy--alphaD-galactose + L-Glutamate  (cytosol)
   Genes: ag:AAS55722

Butirosin and neomycin biosynthesis
1. FMN reductase (rxn13939_c), EC 1.5.1.-, 1.5.1.29, 1.5.1.38
   NADPH + FMN + H+ <=> NADP + FMNH2  (cytosol)
   Genes: bmur:ABE28_013650 or fpa:FPR_06350 or bay:RBAM_004110
2. FMNH2:NAD+ oxidoreductase (rxn03974_c), EC 1.5.1.-, 1.5.1.29, 1.5.1.39
   NAD + FMNH2 <=> NADH + FMN + H+  (cytosol)
   Genes: fpa:FPR_06350 or bay:RBAM_004110

cyanate degradation
1. Carbonic acid hydro-lyase (rxn37640_c), EC 4.2.1.1
   H+ + H2CO3 <=> H2O + CO2  (cytosol)
   Genes: aza:AZKH_0511 or cdf:CD630_22130

Aminoacyl-tRNA biosynthesis
1. Glu-Trna(Gln):L-Glutamine Amido-Ligase(Adp-Forming) (rxn10534_c), EC 6.3.5.7
   Glu-tRNA(Gln) + H2O + ATP + L-Glutamine <=> Gln-tRNA(Gln) + ADP + Phosphate + L-Glutamate + H+  (cytosol)
   Genes: meth:MBMB1_0186

lactose degradation II
1. 3-Ketolactose Hydrolase (rxn38162_c), EC 3.2.1.23
   3-Ketolactose + H2O <=> 3-Keto-beta-D-galactose + beta-D-Glucose  (cytosol)
   Genes: mbas:ALGA_0699

Carbon fixation pathways in prokaryotes
1. 5-Methyltetrahydrofolate:Corrinoid Co-Methyltransferase (rxn06149_c), EC 2.1.1.-, 2.1.1.258, 2.3.1.169
   Corrinoid + H+ + 5-Methyltetrahydrofolate <=> Methylcorrinoid + Tetrahydrofolate  (cytosol)
   Genes: cdf:CD630_07270
2. Succinyl-Coa:Malate Coa-Transferase (rxn00286_c), EC 2.8.3.-, 2.8.3.22
   Succinyl-CoA + L-Malate <=> Malyl-CoA + Succinate  (cytosol)
   Genes: cau:Caur_0178

Arachidonic acid metabolism
1. Glutathione: 15-HPETE oxidoreductase (rxn04841_c), EC 1.11.1.9
   15(S)-HPETE + 2 GSH => Oxidized glutathione + 15(S)-HETE + H2O  (cytosol)
   Genes: hyh:D3Y59_01250
2. Glutathione: 5-HPETE oxidoreductase (rxn04840_c), EC 1.11.1.9
   5(S)-HPETE + 2 GSH => 5-HETE + H2O + Oxidized glutathione  (cytosol)
   Genes: hyh:D3Y59_01250

citrate lyase activation
1. Atp:3'-Dephospho-Coa 5-Triphosphoribosyltransferase (rxn09320_c), EC 2.4.2.52, 2.7.8.25
   ATP + Dephospho-CoA <=> 2'-(5''-triphosphoribosyl)-3'-dephospho-CoA + Adenine  (cytosol)
   Genes: auh:AWM75_07060

Biosynthesis of ansamycins
1. 1-deoxy-1-imino-D-erythrose 4-phosphate synthase (rxn38499_c), EC 2.2.1.1
   Aminofructose 6-phosphate + ribose-5-phosphate <=> Iminoerythrose 4-phosphate + Sedoheptulose7-phosphate  (cytosol)
   Genes: cdf:CD630_23210 or rfa:A3L23_04943 or cdf:CD630_34590 or cdf:CD630_23220 or apv:Apar_0129 or cdf:CD630_34600

superpathway of (Kdo)2-lipid A biosynthesis
1. D-Arabinose-5-Phosphate Aldose-Ketose-Isomerase (rxn32044_c), EC 5.3.1.13
   D-Ribulose5-phosphate <=> D-Arabinose5-phosphate  (cytosol)
   Genes: pdc:CDIF630_03951 or ncb:C0V82_16690 or pdc:CDIF630_03312 or vsa:VSAL_I0503

vancomycin resistance I
1. D-Alanine:(R)-Lactate Ligase (Adp-Forming) (rxn16431_c), EC 6.1.2.1
   ATP + D-Alanine + D-Lactate <=> (2R)-2-(D-Alanyloxy)propanoic acid + ADP + Phosphate  (cytosol)
   Genes: efa:EF2294

N-Glycan biosynthesis
1. GDPmannose:dolichyl-phosphate O-beta-D-mannosyltransferase (rxn05918_c), EC 2.4.1.83
   Dolichyl phosphate + H+ + GDP-mannose <=> Dolichyl phosphate D-mannose + GDP  (cytosol)
   Genes: hals:D7D81_14135 or clg:Calag_0379

Biosynthesis of 12-, 14- and 16-membered macrolides
1. Dtdp-L-Mycarose:Demethyllactenocin 4'-O-Alpha-Mycarosyltransferase (rxn04313_c), EC 2.4.1.-
   dTDP-L-mycarose + Demethyllactenocin <=> Demethylmacrocin + dTDP  (cytosol)
   Genes: ag:AAD41824

acetyl-CoA fermentation to butanoate II
1. (S)-3-Hydroxybutanoyl-CoA:NADP+ oxidoreductase (rxn03861_c), EC 1.1.1.157, 1.1.1.36
   3-Hydroxybutanoyl-CoA + NADP <=> NADPH + H+ + Acetoacetyl-CoA  (cytosol)
   Genes: cdf:CD630_10580

Ether lipid metabolism
1. R07385 (rxn33140_c), EC 3.1.4.4
   Plasmenylethanolamine + H2O <=> 2-Acyl-1-(1-alkenyl)-sn-glycero-3-phosphate + H+ + Aminoethanol  (cytosol)
   Genes: dex:HWD60_04795

nylon-6 oligomer degradation
1. N-(6-Aminohexanoyl)-6-aminohexanoate amidohydrolase (rxn00044_c), EC 3.5.1.46
   N-(6-Aminohexanoyl)-6-aminohexanoate + H2O <=> 2 Epsilcapramine  (cytosol)
   Genes: arr:ARUE_c40930

C5-Branched dibasic acid metabolism
1. Succinyl-CoA:citramalate CoA-transferase (rxn02258_c), EC 2.8.3.7
   S-Citramalate + Succinyl-CoA <=> L-Citramalyl-CoA + Succinate  (cytosol)
   Genes: cau:Caur_0178

Biosynthesis of siderophore group nonribosomal peptides
1. Isochorismate pyruvate-hydrolase (rxn02177_c), EC 3.3.2.1
   Isochorismate + H2O <=> 2,3-Dihydroxy-2,3-dihydrobenzoate + Pyruvate  (cytosol)
   Genes: thp:BG95_01290

Geraniol degradation
1. 3-Hydroxy-3-(4-Methylpent-3-En-1-Yl)Glutaryl-Coa Acetate-Lyase (7-Methyl-3-Oxooct-6-Enoyl-Coa-Forming) (rxn07879_c), EC 4.1.3.26, 4.1.3.4
   3-Hydroxy-3-(4-methylpent-3-en-1-yl)glutaryl-CoA <=> 7-Methyl-3-oxo-6-octenoyl-CoA + Acetate  (cytosol)
   Genes: cdf:CD630_07970

enterobacterial common antigen biosynthesis
1. Udp-N-Acetyl-D-Glucosamine:Undecaprenyl-Phosphate N-Acetyl-D-Glucosamine Phosphotransferase (rxn08040_c), EC 2.7.8.33
   UDP-N-acetylglucosamine + Undecaprenylphosphate <=> Undecaprenyl diphospho N-acetyl-glucosamine + UMP  (cytosol)
   Genes: pdc:CDIF630_01367

Xylene degradation
1. 2-Hydroxy-5-methyl-cis,cis-muconic-semialdehyde formylhydrolase (rxn04096_c), EC 3.7.1.9
   2-Hydroxy-5-methyl-cis,cis-muconic semialdehyde + H2O => 2-Hydroxy-cis-hex-2,4-dienoate + Formate + H+  (cytosol)
   Genes: pnp:IJ22_48610

Steroid hormone biosynthesis
1. Estrone 3-sulfate sulfohydrolase (rxn02798_c), EC 3.1.6.1, 3.1.6.2
   Estrone 3-sulfate + H2O => Estrone + Sulfate + H+  (cytosol)
   Genes: vir:X953_15095

iron reduction and absorption
1. RXN-9458.ce (rxn25583_c)
   2 Fe2+ [extracellular] <=> 2 Fe2+ [cytosol]

assimilatory sulfate reduction II
1. SULFITE-REDUCTASE-FERREDOXIN-RXN (rxn27266_c), EC 1.8.7.1
   6 Oxidized-ferredoxins + 3 H2O + H2S <=> 6 Reduced-ferredoxins + 6 H+ + Sulfite  (cytosol)

oleoresin monoterpene volatiles biosynthesis
1. (-)-Beta-Phellandrene Synthase (rxn24055_c), EC 4.2.3.52
   Geranyldiphosphate => (-)-beta-Phellandrene + PPi + H+  (cytosol)

L-lysine biosynthesis I
1. L-Aspartate-4-Semialdehyde Hydro-Lyase (Adding Pyruvate And Cyclizing) (rxn01644_c), EC 4.2.1.52
   Pyruvate + L-Aspartate4-semialdehyde => Dihydrodipicolinate + 2 H2O + H+  (cytosol)

ATP biosynthesis
1. Coupling Factors (F0, F1 And Cf1) (rxn27727_c), EC 3.6.3.14, 7.1.2.2
   H2O [extracellular] + ATP [cytosol] + 3 H+ [extracellular] <=> ADP [cytosol] + Phosphate [cytosol] + 4 H+ [cytosol]

L-methionine biosynthesis IV (archaea)
1. rxn41427_c, EC 2.8.1.m
   3 H+ + H2S + L-Aspartate4-semialdehyde + 2 Reduced-ferredoxins <=> H2O + Homocysteine + 2 Oxidized-ferredoxins  (cytosol)

nitrate reduction I (denitrification)
1. Trans-Rxn0-239.Cp (rxn09004_c)
   Nitrite [extracellular] + Nitrate [extracellular] <=> Nitrite [cytosol] + Nitrate [cytosol]

mevalonate pathway II (archaea)
1. phosphomevalonate decarboxylase (rxn20838_c)
   H+ + 5-phosphomevalonate => Isopentenyl phosphate + H2O + CO2  (cytosol)

poly(ribitol phosphate) wall teichoic acid biosynthesis I (B. subtilis)
1. Udp-N-Acetyl-D-Mannosamine:N-Acetyl-Beta-D-Glucosaminyldiphosphoundecaprenol Beta-1,4-N-Acetylmannosaminyltransferase (rxn03852_c), EC 2.4.1.187
   Undecaprenyl diphospho N-acetyl-glucosamine + UDP-N-acetyl-D-mannosamine <=> N-Acetyl-beta-D-mannosaminyl-1,4-N-acetyl-D- glucosaminyldiphosphoundecaprenol + UDP  (cytosol)

L-histidine degradation I
1. Histidase (rxn30486_c), EC 4.3.1.3
   L-Histidine => NH3 + Urocanate  (cytosol)

4-aminophenol degradation
1. benzene-1,4-diol synthase (rxn42899_c), EC 3.5.4.-
   H2O + H+ + p-Aminophenol <=> NH3 + Quinol  (cytosol)

1,3-propanediol biosynthesis (engineered)
1. D-glucose transport in via proton symport (periplasm) (rxn08616_c)
   D-Glucose [extracellular] + H+ [extracellular] <=> D-Glucose [cytosol] + H+ [cytosol]